One subsystem of AGORA2 Cutibacterium acnes HL096PA3, a genome-scale metabolic model of Cutibacterium acnes HL096PA3, version 2.01: 15 reactions and 21 genes.

- cellobiose + H2O => 2 D-glucose in the cytosol. 1,4-beta-D-Glucan glucohydrolase (EC 3.2.1.21), encoded by HMPREF9337_RS05215 or WP_002515559.1. MetaNetX MNXR6106.
- Maltose + phosphate <=> beta D-Glucose 1-phosphate + D-glucose in the cytosol. Maltose phosphorylase (EC 2.4.1.8), encoded by HMPREF9337_RS04825 and HMPREF9337_RS04825. MetaNetX MNXR93724.
- phosphate + Trehalose <=> beta D-Glucose 1-phosphate + D-glucose in the cytosol. alpha,alpha-Trehalose:orthophosphate beta-D-glucosyltransferase (EC 2.4.1.64), encoded by HMPREF9337_RS04825 and HMPREF9337_RS04825. MetaNetX MNXR93767.
- 2 Sucrose <=> 1F-beta-D-Fructosylsucrose + D-glucose in the cytosol. Sucrose:sucrose 1F-beta-D-fructosyltransferase, encoded by HMPREF9337_RS08895 or WP_002516151.1.
- Glycogen + phosphate => D-Glucose 1-phosphate in the cytosol. glycogen phosphorylase, encoded by WP_042852251.1 or HMPREF9337_RS01170. MetaNetX MNXR93939.
- 3-Phospho-D-glyceroyl phosphate + D-Glucose 1-phosphate <=> 3-Phospho-D-glycerate + Alpha-D-Glucose 1,6-bisphosphate in the cytosol. 3 phospho D glyceroyl phosphate alpha D glucose 1 phosphate 6 phosphotransferase, encoded by HMPREF9337_RS01235 or WP_002518506.1 or WP_011183599.1. MetaNetX MNXR33785.
- D-Glucose 6-phosphate + UDPglucose => H+ + alpha,alpha-Trehalose 6-phosphate + UDP in the cytosol. alpha,alpha-trehalose-phosphate synthase (UDP-forming) (EC 2.4.1.15), encoded by HMPREF9337_RS05565. MetaNetX MNXR69996.
- H2O + alpha,alpha-Trehalose 6-phosphate => phosphate + Trehalose in the cytosol. trehalose-phosphatase (EC 3.1.3.12), encoded by HMPREF9337_RS05560. MetaNetX MNXR5121.
- Trehalose <=> Maltose in the cytosol. maltose trehalose isomerase (EC 5.4.99.16), encoded by (WP_002515000.1 or HMPREF9337_RS04800) or (HMPREF9337_RS07300 or WP_002515157.1). MetaNetX MNXR3648.
- Maltose + maltotriose => D-glucose + Maltotetraose in the cytosol. Amylomaltase (maltotriose) (EC 2.4.1.25), encoded by HMPREF9337_RS08905. MetaNetX MNXR94163.
- Maltose + Maltotetraose => D-glucose + maltopentaose in the cytosol. Amylomaltase (maltotetraose) (EC 2.4.1.25), encoded by HMPREF9337_RS08905. MetaNetX MNXR94164.
- Maltose + maltopentaose => D-glucose + Maltohexaose in the cytosol. Amylomaltase (maltopentaose) (EC 2.4.1.25), encoded by HMPREF9337_RS08905. MetaNetX MNXR94165.
- Maltose + Maltohexaose => D-glucose + maltoheptaose in the cytosol. Amylomaltase (maltohexaose) (EC 2.4.1.25), encoded by HMPREF9337_RS08905. MetaNetX MNXR94166.
- H2O + Maltose => 2 D-glucose in the cytosol. Alpha-Glucosidase (EC 3.2.1.20), encoded by WP_002517035.1 or HMPREF9337_RS08490. KEGG R00028; MetaNetX MNXR101350.
- H2O + Trehalose => 2 D-glucose in the cytosol. Alpha, Alpha-Trehalase (EC 3.2.1.28), encoded by HMPREF9337_RS00680 or WP_002518535.1. KEGG R06103; MetaNetX MNXR95163.

Subsystem: Starch and sucrose metabolism